TBhypo3463_SEED_model (celawson87/reverseEcology): Amino sugar and nucleotide sugar metabolism
Organism: an organism or community that the file does not name
5 reactions and 4 genes.
The model file names no subsystems; reactions are grouped by the subsystem or pathway that their identifiers have in BiGG, VMH, KEGG or MetaCyc, so a group may be only a fragment of its pathway.

reaction | equation | compartment | EC | gene rule | PMID
rxn03638_c0: Acetyl-CoA:D-glucosamine-1-phosphate N-acetyltransferase | D-Glucosamine1-phosphate + Acetyl-CoA → H+ + N-Acetyl-D-glucosamine1-phosphate + CoA | cytosol_0 | 2.3.1.4 | kb|g.261659.CDS.250 and kb|g.261659.CDS.250 | -
rxn00293_c0: UTP:N-acetyl-alpha-D-glucosamine-1-phosphate uridylyltransferase | N-Acetyl-D-glucosamine1-phosphate + UTP ⇌ PPi + UDP-N-acetylglucosamine | cytosol_0 | 2.7.7.23 | kb|g.261659.CDS.250 and kb|g.261659.CDS.250 | -
rxn00461_c0: Phosphoenolpyruvate:UDP-N-acetyl-D-glucosamine | Phosphoenolpyruvate + UDP-N-acetylglucosamine ⇌ UDP-N-acetylglucosamine enolpyruvate + H+ + Phosphate | cytosol_0 | 2.5.1.7 | kb|g.261659.CDS.817 | -
rxn00295_c0: UDP-N-acetyl-D-glucosamine 4-epimerase | UDP-N-acetylglucosamine ⇌ UDP-N-acetyl-D-galactosamine | cytosol_0 | 5.1.3.7 | kb|g.261659.CDS.629 | -
rxn01485_c0: D-Glucosamine 1-phosphate 1,6-phosphomutase | D-Glucosamine1-phosphate ⇌ D-Glucosamine phosphate | cytosol_0 | 5.4.2.2 | kb|g.261659.CDS.224 | -